AGORA 1.03 Propionibacterium acidipropionici ATCC 4875: Tyrosine metabolism
Organism: Propionibacterium acidipropionici ATCC 4875
5 reactions and 14 genes.

- 3,4-Dihydroxymandelaldehyde + proton + Nicotinamide adenine dinucleotide - reduced <-> 3,4-Dihydroxyphenylethyleneglycol + Nicotinamide adenine dinucleotide in the cytosol. 3, 4-Dihydroxyphenylethyleneglycol:NAD+ Oxidoreductase (EC 1.1.1.1), encoded by g.25121.CDS.541 or g.25121.CDS.488 or g.25121.CDS.622 or g.25121.CDS.3041 or g.25121.CDS.3019 or g.25121.CDS.72 or g.25121.CDS.1521 or g.25121.CDS.286.
- L-Arogenate + Nicotinamide adenine dinucleotide <-> carbon dioxide + Nicotinamide adenine dinucleotide - reduced + L-tyrosine in the cytosol. Arogenate dehydrogenase (NAD+), encoded by 1171373.8.peg.1728.
- L-Arogenate + Nicotinamide adenine dinucleotide phosphate <-> carbon dioxide + Nicotinamide adenine dinucleotide phosphate - reduced + L-tyrosine in the cytosol. Arogenate dehydrogenase (NADP+), encoded by g.25121.CDS.1571.
- 2-Oxoglutarate + L-tyrosine <-> 3-(4-hydroxyphenyl)pyruvate + L-glutamate(1-) in the cytosol. Tyrosine Transaminase (EC 2.6.1.1, 2.6.1.5, 2.6.1.57), encoded by 1171373.8.peg.108 or 1171373.8.peg.1788.
- S-Adenosyl-L-methionine + tyraminium -> N-methyltyraminium + S-Adenosyl-L-homocysteine + proton in the cytosol. Catechol O-Methyltransferase (EC 2.1.1.27), encoded by g.25121.CDS.958 or g.25121.CDS.353.

Genes: g.25121.CDS.541, g.25121.CDS.488, g.25121.CDS.622, g.25121.CDS.3041, g.25121.CDS.3019, g.25121.CDS.72, g.25121.CDS.1521, g.25121.CDS.286, 1171373.8.peg.1728, g.25121.CDS.1571, g.25121.CDS.958, g.25121.CDS.353, 1171373.8.peg.108, 1171373.8.peg.1788